Cardiolipin Biosynthesis CL(i-12:0/18:2(9Z,11Z)/i-13:0/i-14:0) (SMP0049256, PW050164)

Organism: Homo sapiens
Category: Disease

Reactions:
1. NADH + Dihydroxyacetone phosphate + Hydrogen Ion => NAD + Glycerol 3-phosphate; catalysed by Glycerol-3-phosphate dehydrogenase [NAD(+)], cytoplasmic (GPD1)
2. Isododecanoyl-CoA + Glycerol 3-phosphate => Coenzyme A + LPA(i-12:0/0:0); catalysed by Glycerol-3-phosphate acyltransferase 1, mitochondrial (GPAM)
3. LPA(i-12:0/0:0) + (9Z,11Z)-Octadecadienoyl-CoA => Coenzyme A + PA(i-12:0/18:2(9Z,11Z)); catalysed by 1-acyl-sn-glycerol-3-phosphate acyltransferase epsilon (AGPAT5)
4. Cytidine triphosphate + PA(i-12:0/18:2(9Z,11Z)) => CDP-DG(i-12:0/18:2(9Z,11Z)) + Pyrophosphate; catalysed by Phosphatidate cytidylyltransferase 2 (CDS2); EC 2.7.7.41
5. CDP-DG(i-12:0/18:2(9Z,11Z)) + Glycerol 3-phosphate => Cytidine monophosphate + PGP(i-12:0/18:2(9Z,11Z)); catalysed by CDP-diacylglycerol--glycerol-3-phosphate 3-phosphatidyltransferase, mitochondrial (PGS1); EC 2.7.8.5
6. PGP(i-12:0/18:2(9Z,11Z)) + Water => PG(i-12:0/18:2(9Z,11Z)) + Phosphate; catalysed by Phosphatidylglycerophosphatase and protein-tyrosine phosphatase 1 (PTPMT1)
7. CDP-DG(i-13:0/i-14:0) + PG(i-12:0/18:2(9Z,11Z)) => CL(i-12:0/18:2(9Z,11Z)/i-13:0/i-14:0) + Cytidine monophosphate; catalysed by Cardiolipin synthase (CRLS1)

Linked pathways:
Glycolysis via Dihydroxyacetone phosphate

Proteins:
Phosphatidate cytidylyltransferase 2 (CDS2, O95674); Cardiolipin synthase (CRLS1, Q9UJA2); CDP-diacylglycerol--glycerol-3-phosphate 3-phosphatidyltransferase, mitochondrial (PGS1, Q32NB8); Glycerol-3-phosphate acyltransferase 1, mitochondrial (GPAM, Q9HCL2); Glycerol-3-phosphate dehydrogenase [NAD(+)], cytoplasmic (GPD1, P21695); Phosphatidylglycerophosphatase and protein-tyrosine phosphatase 1 (PTPMT1, Q8WUK0); 1-acyl-sn-glycerol-3-phosphate acyltransferase epsilon (AGPAT5, Q9NUQ2)

Metabolites:
(9Z,11Z)-Octadecadienoyl-CoA; CDP-DG(i-12:0/18:2(9Z,11Z)); CDP-DG(i-13:0/i-14:0); CL(i-12:0/18:2(9Z,11Z)/i-13:0/i-14:0); Coenzyme A; Cytidine monophosphate; Cytidine triphosphate; Dihydroxyacetone phosphate; Glycerol 3-phosphate; Hydrogen Ion; Isododecanoyl-CoA; LPA(i-12:0/0:0); NAD; NADH; PA(i-12:0/18:2(9Z,11Z)); PG(i-12:0/18:2(9Z,11Z)); PGP(i-12:0/18:2(9Z,11Z)); Phosphate; Pyrophosphate; Water

Summary:
Cardiolipin (CL) is an important component of the inner mitochondrial membrane where it constitutes about 20% of the total lipid composition. It is essential for the optimal function of numerous enzymes that are involved in mitochondrial energy metabolism. (Wikipedia) Cardiolipin biosynthesis occurs mainly in the mitochondria, but there also exists an alternative synthesis route for CDP-diacylglycerol that takes place in the endoplasmic reticulum. This second route may supplement this pathway. All membrane-localized enzymes are coloured dark green in the image. First, dihydroxyacetone phosphate (or glycerone phosphate) from glycolysis is used by the cytosolic enzyme glycerol-3-phosphate dehydrogenase [NAD(+)] to synthesize sn-glycerol 3-phosphate. Second, the mitochondrial outer membrane enzyme glycerol-3-phosphate acyltransferase esterifies an acyl-group to the sn-1 position of sn-glycerol 3-phosphate to form 1-acyl-sn-glycerol 3-phosphate (lysophosphatidic acid or LPA). Third, the enzyme 1-acyl-sn-glycerol-3-phosphate acyltransferase converts LPA into phosphatidic acid (PA or 1,2-diacyl-sn-glycerol 3-phosphate) by esterifying an acyl-group to the sn-2 position of the glycerol backbone. PA is then transferred to the inner mitochondrial membrane to continue cardiolipin synthesis. Fourth, magnesium-dependent phosphatidate cytidylyltransferase catalyzes the conversion of PA into CDP-diacylglycerol. Fifth, CDP-diacylglycerol--glycerol-3-phosphate 3-phosphatidyltransferase synthesizes phosphatidylglycerophosphate (PGP). Sixth, phosphatidylglycerophosphatase and protein-tyrosine phosphatase dephosphorylates PGP to form phosphatidylglycerol (PG). Last, cardiolipin synthase catalyzes the synthesis of cardiolipin by transferring a phosphatidyl group from a second CDP-diacylglycerol to PG. It requires a divalent metal cation cofactor. Newly synthesized cardiolipins undergo remodeling, a process carried out by the enzyme tafazzin. A mutated tafazzin gene disrupts this post-synthetic remodeling and causes Barth syndrome (BTHS), an X-linked human disease (PMID: 16973164). BTHS patients seem to lack acyl specificity and consequently, many potential cardiolipin species can exist (PMID: 16226238).

References:
PMID 16678169, PMID 21173190, PMID 22409430, PMID 18238778, PMID 16460752, PMID 24549054, PMID 7772607, PMID 14702039, PMID 17974005